Pathway: Microbial metabolism in diverse environments - Cellulomonas chengniuliangii (part 2 of 2)
KEGG pathway cche01120
Organism: Cellulomonas chengniuliangii (Prokaryotes > Bacteria > Actinomycetota > Cellulomonas)
The steps and any description are KEGG's general ones. This genome's genes are matched to them by orthology.

[Further reactions]
* Pyruvate <=> Acetyl-CoA. Acetyl-CoA + Formate <=> CoA + Pyruvate (R00212, EC 2.3.1.54). Catalysed by formate C-acetyltransferase: pflB (NP064_08650).
* Pyruvate + Succinate semialdehyde <=> 2,4-Dihydroxyhept-2-enedioate. Succinate semialdehyde + Pyruvate <=> 2,4-Dihydroxyhept-2-enedioate (R01647, EC 4.1.2.52). Catalysed by 4-hydroxy-2-oxoheptanedioate aldolase: NP064_01230.
* Succinate semialdehyde <=> Succinate. Succinate semialdehyde + NAD+ + H2O <=> Succinate + NADH + H+ (R00713, EC 1.2.1.16). Catalysed by succinate-semialdehyde dehydrogenase / glutarate-semialdehyde dehydrogenase: NP064_10110, NP064_13335.
* Succinate semialdehyde <=> Succinate. Succinate semialdehyde + NADP+ + H2O <=> Succinate + NADPH + H+ (R00714, EC 1.2.1.16, 1.2.1.79). Catalysed by succinate-semialdehyde dehydrogenase / glutarate-semialdehyde dehydrogenase: NP064_10110, NP064_13335.
* Oxaloacetate <=> Phosphoenolpyruvate. GTP + Oxaloacetate <=> GDP + Phosphoenolpyruvate + CO2 (R00431, EC 4.1.1.32). Catalysed by phosphoenolpyruvate carboxykinase (GTP): NP064_01100.
* Oxaloacetate <=> Phosphoenolpyruvate. ITP + Oxaloacetate <=> IDP + Phosphoenolpyruvate + CO2 (R00726, EC 4.1.1.32). Catalysed by phosphoenolpyruvate carboxykinase (GTP): NP064_01100.
* L-Glutamate <=> L-Glutamine. 2 L-Glutamate + NADP+ <=> L-Glutamine + 2-Oxoglutarate + NADPH + H+ (R00114, EC 1.4.1.13). Catalysed by glutamate synthase (NADPH) large chain: gltB; glutamate synthase (NADPH) small chain: NP064_06785.
* L-Glutamate <=> 2-Oxoglutarate. L-Glutamate + NAD+ + H2O <=> 2-Oxoglutarate + Ammonia + NADH + H+ (R00243, EC 1.4.1.3). Catalysed by glutamate dehydrogenase (NAD(P)+): NP064_12290.
* 2-Oxoglutarate <=> Succinyl-CoA. 2-Oxoglutarate + CoA + NAD+ <=> Succinyl-CoA + CO2 + NADH + H+ (R08549, EC 1.2.1.105). Catalysed by dihydrolipoyl dehydrogenase: lpdA; multifunctional 2-oxoglutarate metabolism enzyme: NP064_11640.
* L-Glutamate <=> 4-Aminobutanoate. L-Glutamate <=> 4-Aminobutanoate + CO2 (R00261, EC 4.1.1.15). Catalysed by glutamate decarboxylase: NP064_07510.
* 4-Aminobutanoate <=> Succinate semialdehyde. 4-Aminobutanoate + 2-Oxoglutarate <=> Succinate semialdehyde + L-Glutamate (R01648, EC 2.6.1.19). Catalysed by 4-aminobutyrate aminotransferase / (S)-3-amino-2-methylpropionate transaminase / 5-aminovalerate transaminase: gabT.
* L-Glutamate <=> L-Glutamyl-tRNA(Glu). tRNA(Glu) + L-Glutamate + ATP <=> L-Glutamyl-tRNA(Glu) + Diphosphate + AMP (R05578, EC 6.1.1.17). Catalysed by glutamyl-tRNA synthetase: gltX (NP064_05405).
* L-Glutamyl-tRNA(Glu) <=> (S)-4-Amino-5-oxopentanoate. L-Glutamyl-tRNA(Glu) + NADPH + H+ <=> (S)-4-Amino-5-oxopentanoate + tRNA(Glu) + NADP+ (R04109, EC 1.2.1.70). Catalysed by glutamyl-tRNA reductase: NP064_15805.
* (S)-4-Amino-5-oxopentanoate <=> 5-Aminolevulinate. 5-Aminolevulinate <=> (S)-4-Amino-5-oxopentanoate (R02272, EC 5.4.3.8). Catalysed by glutamate-1-semialdehyde 2,1-aminomutase: hemL (NP064_15835).
* 5-Aminolevulinate <=> Porphobilinogen. 2 5-Aminolevulinate <=> Porphobilinogen + 2 H2O (R00036, EC 4.2.1.24). Catalysed by porphobilinogen synthase: hemB (NP064_15830).
* Porphobilinogen <=> Hydroxymethylbilane. 4 Porphobilinogen + H2O <=> Hydroxymethylbilane + 4 Ammonia (R00084, EC 2.5.1.61). Catalysed by hydroxymethylbilane synthase: hemC (NP064_15820).
* Uroporphyrinogen III <=> Precorrin 2. 2 S-Adenosyl-L-methionine + Uroporphyrinogen III <=> 2 S-Adenosyl-L-homocysteine + Precorrin 2 (R03194, EC 2.1.1.107). Catalysed by uroporphyrin-III C-methyltransferase / precorrin-2 dehydrogenase / sirohydrochlorin ferrochelatase: cobA (NP064_08565).
* Precorrin 2 <=> Sirohydrochlorin. Precorrin 2 + NAD+ <=> Sirohydrochlorin + NADH + H+ (R03947, EC 1.3.1.76). Catalysed by uroporphyrin-III C-methyltransferase / precorrin-2 dehydrogenase / sirohydrochlorin ferrochelatase: cobA.
* Isocitrate <=> Glyoxylate. Isocitrate <=> Succinate + Glyoxylate (R00479, EC 4.1.3.1). Catalysed by isocitrate/methylisocitrate lyase: aceA.
* 3-Phospho-D-glycerate <=> 3-Phosphonooxypyruvate. 3-Phospho-D-glycerate + NAD+ <=> 3-Phosphonooxypyruvate + NADH + H+ (R01513, EC 1.1.1.95). Catalysed by D-3-phosphoglycerate dehydrogenase / 2-oxoglutarate reductase: NP064_02230, serA (NP064_09895).
* D-Fructose 6-phosphate <=> D-Erythrose 4-phosphate. D-Fructose 6-phosphate + Orthophosphate <=> Acetyl phosphate + D-Erythrose 4-phosphate + H2O (R00761, EC 4.1.2.22). Catalysed by xylulose-5-phosphate/fructose-6-phosphate phosphoketolase: NP064_13320.
* D-Fructose 6-phosphate <=> D-Fructose 1,6-bisphosphate. Diphosphate + D-Fructose 6-phosphate <=> Orthophosphate + D-Fructose 1,6-bisphosphate (R00764, EC 2.7.1.90). Catalysed by diphosphate-dependent phosphofructokinase: NP064_08860; ATP-dependent phosphofructokinase / diphosphate-dependent phosphofructokinase: NP064_07050.
* D-Ribose 5-phosphate <=> 5-Phospho-alpha-D-ribose 1-diphosphate. ATP + D-Ribose 5-phosphate <=> AMP + 5-Phospho-alpha-D-ribose 1-diphosphate (R01049, EC 2.7.6.1). Catalysed by ribose-phosphate pyrophosphokinase: NP064_03905.
* L-Serine <=> O-Acetyl-L-serine. L-Serine + Acetyl-CoA <=> O-Acetyl-L-serine + CoA (R00586, EC 2.3.1.30). Catalysed by serine O-acetyltransferase: cysE (NP064_10695).
* Hydrogen sulfide + O-Acetyl-L-serine <=> Acetate + L-Cysteine. O-Acetyl-L-serine + Hydrogen sulfide <=> L-Cysteine + Acetate (R00897, EC 2.5.1.47). Catalysed by cysteine synthase: cysK (NP064_10690).
* L-Serine <=> 5,10-Methylenetetrahydromethanopterin. L-Serine + 5,6,7,8-Tetrahydromethanopterin <=> 5,10-Methylenetetrahydromethanopterin + Glycine + H2O (R09099, EC 2.1.2.1). Catalysed by glycine hydroxymethyltransferase: NP064_13110.
* 2-Phospho-D-glycerate <=> 3-Phospho-D-glycerate (R01518, EC 5.4.2.11). Catalysed by 2,3-bisphosphoglycerate-dependent phosphoglycerate mutase: NP064_02795.
* alpha-D-Glucose 6-phosphate <=> beta-D-Fructose 6-phosphate (R02740, EC 5.3.1.9). Catalysed by glucose-6-phosphate isomerase: pgi.
* 2,3-Dihydroxytoluene <=> 2-Hydroxy-6-keto-2,4-heptadienoate. 2,3-Dihydroxytoluene + Oxygen <=> 2-Hydroxy-6-keto-2,4-heptadienoate (R04089, EC 1.13.11.2). Catalysed by catechol 2,3-dioxygenase: NP064_05735.
* Formaldehyde <=> Formate. Formaldehyde + NAD+ + H2O <=> Formate + NADH + H+ (R00604, EC 1.2.1.46). Catalysed by glutathione-independent formaldehyde dehydrogenase: fdhA (NP064_10680).
* D-Gluconic acid <=> 6-Phospho-D-gluconate. ATP + D-Gluconic acid <=> ADP + 6-Phospho-D-gluconate (R01737, EC 2.7.1.12). Catalysed by gluconokinase: NP064_00700.
* 2-Dehydro-3-deoxy-D-gluconate <=> (4S)-4,6-Dihydroxy-2,5-dioxohexanoate. 2-Dehydro-3-deoxy-D-gluconate + NAD+ <=> (4S)-4,6-Dihydroxy-2,5-dioxohexanoate + NADH + H+ (R01542, EC 1.1.1.127). Catalysed by 2-dehydro-3-deoxy-D-gluconate 5-dehydrogenase: NP064_02225, NP064_02240.
* L-Aspartate 4-semialdehyde <=> (2S,4S)-4-Hydroxy-2,3,4,5-tetrahydrodipicolinate. L-Aspartate 4-semialdehyde + Pyruvate <=> (2S,4S)-4-Hydroxy-2,3,4,5-tetrahydrodipicolinate + H2O (R10147, EC 4.3.3.7). Catalysed by 4-hydroxy-tetrahydrodipicolinate synthase: NP064_09210, dapA (NP064_10095).
* 3-Oxopimeloyl-CoA <=> Glutaryl-CoA. 3-Oxopimeloyl-CoA + CoA <=> Glutaryl-CoA + Acetyl-CoA (R05586, EC 2.3.1.16). Catalysed by acetyl-CoA acyltransferase: NP064_08635.
* Urea <=> HCO3- + Ammonia. Urea + 2 H2O <=> HCO3- + 2 Ammonia (R13420, EC 3.5.1.5). Catalysed by urease subunit alpha: ureC (NP064_01720), NP064_14565; urease subunit beta: NP064_01715; urease subunit gamma: ureA (NP064_01705), NP064_14575.
* Ammonia <=> L-Glutamine. ATP + L-Glutamate + Ammonia <=> ADP + Orthophosphate + L-Glutamine (R00253, EC 6.3.1.2). Catalysed by glutamine synthetase: glnA (NP064_06300), glnA (NP064_06475).
* Dimethyl sulfide <=> Dimethyl sulfoxide. Dimethyl sulfide + Menaquinone + H2O <=> Dimethyl sulfoxide + Menaquinol (R09501, EC 1.8.5.3). Catalysed by anaerobic dimethyl sulfoxide reductase subunit A: NP064_16480, NP064_16495; anaerobic dimethyl sulfoxide reductase subunit B: dmsB (NP064_16485), dmsB (NP064_16500).
* O-Succinyl-L-homoserine + Hydrogen sulfide <=> L-Homocysteine + Succinate (R01288, EC 2.5.1.48, 2.5.1.-). Catalysed by cystathionine gamma-synthase: NP064_04190, NP064_05475; O-succinylhomoserine sulfhydrylase: NP064_01275.
* Thiosulfate <=> Sulfite. Thiosulfate + Cyanide ion <=> Sulfite + Thiocyanate (R01931, EC 2.8.1.1). Catalysed by thiosulfate/3-mercaptopyruvate sulfurtransferase: NP064_13410.
* D-Glucose 1-phosphate <=> UDP-glucose. UTP + D-Glucose 1-phosphate <=> Diphosphate + UDP-glucose (R00289, EC 2.7.7.9). Catalysed by UTP--glucose-1-phosphate uridylyltransferase: galU (NP064_03785).
* UDP-glucose <=> UDP-glucuronate. UDP-glucose + H2O + 2 NAD+ <=> UDP-glucuronate + 2 NADH + 2 H+ (R00286, EC 1.1.1.22). Catalysed by UDPglucose 6-dehydrogenase: NP064_12130.
* O-Phospho-L-serine <=> L-Serine. O-Phospho-L-serine + H2O <=> L-Serine + Orthophosphate (R00582, EC 3.1.3.3). Catalysed by phosphoserine phosphatase: serB (NP064_09325).
* Ethanol <=> Acetaldehyde. Ethanol + NAD+ <=> Acetaldehyde + NADH + H+ (R00754, EC 1.1.1.1). Catalysed by acetaldehyde dehydrogenase / alcohol dehydrogenase: adhE; alcohol dehydrogenase, propanol-preferring: NP064_01155, NP064_08475.
* D-Fructose 1-phosphate <=> Glycerone phosphate. D-Fructose 1-phosphate <=> Glycerone phosphate + D-Glyceraldehyde (R02568, EC 4.1.2.13). Catalysed by fructose-bisphosphate aldolase, class II: fbaA.
* alpha-D-Glucose <=> beta-D-Glucose (R01602, EC 5.1.3.3). Catalysed by aldose 1-epimerase: NP064_11600, NP064_15520.
* beta-D-Glucose <=> beta-D-Glucose 6-phosphate. ATP + beta-D-Glucose <=> ADP + beta-D-Glucose 6-phosphate (R01600, EC 2.7.1.2). Catalysed by glucokinase: NP064_08875, NP064_11040.
* beta-D-Glucose <=> beta-D-Glucose 6-phosphate. Polyphosphate + beta-D-Glucose <=> Polyphosphate + beta-D-Glucose 6-phosphate (R02187, EC 2.7.1.63). Catalysed by polyphosphate glucokinase: NP064_06275, NP064_13525.
* alpha-D-Glucose <=> alpha-D-Glucose 6-phosphate. ATP + alpha-D-Glucose <=> ADP + alpha-D-Glucose 6-phosphate (R01786, EC 2.7.1.2). Catalysed by glucokinase: NP064_08875, NP064_11040.
* alpha-D-Glucose <=> alpha-D-Glucose 6-phosphate. Polyphosphate + alpha-D-Glucose <=> Polyphosphate + alpha-D-Glucose 6-phosphate (R02189, EC 2.7.1.63). Catalysed by polyphosphate glucokinase: NP064_06275, NP064_13525.
* D-Glucose 1-phosphate <=> alpha-D-Glucose 6-phosphate (R00959, EC 5.4.2.2). Catalysed by phosphoglucomutase: pgm (NP064_00715).
* Butanal <=> Butanoyl-CoA. Butanal + CoA + NAD+ <=> Butanoyl-CoA + NADH + H+ (R01172, EC 1.2.1.10). Catalysed by acetaldehyde dehydrogenase / alcohol dehydrogenase: adhE.
* Butanoyl-CoA <=> Crotonoyl-CoA. Butanoyl-CoA + FAD <=> FADH2 + Crotonoyl-CoA (R01175, EC 1.3.8.1). Catalysed by butyryl-CoA dehydrogenase: NP064_08220.
* D-Glucuronate <=> D-Fructuronate (R01482, EC 5.3.1.12). Catalysed by glucuronate isomerase: uxaC.
* L-Homoserine <=> O-Phospho-L-homoserine. ATP + L-Homoserine <=> ADP + O-Phospho-L-homoserine (R01771, EC 2.7.1.39). Catalysed by homoserine kinase: thrB (NP064_04785).
* O-Phospho-L-homoserine <=> L-Threonine. O-Phospho-L-homoserine + H2O <=> L-Threonine + Orthophosphate (R01466, EC 4.2.3.1). Catalysed by threonine synthase: thrC (NP064_04780).
* L-Threonine <=> Glycine. L-Threonine <=> Glycine + Acetaldehyde (R00751, EC 4.1.2.48). Catalysed by threonine aldolase: NP064_08400.
* L-Homoserine <=> L-Aspartate 4-semialdehyde. L-Homoserine + NAD+ <=> L-Aspartate 4-semialdehyde + NADH + H+ (R01773, EC 1.1.1.3). Catalysed by homoserine dehydrogenase: NP064_04775.
* L-Homoserine <=> L-Aspartate 4-semialdehyde. L-Homoserine + NADP+ <=> L-Aspartate 4-semialdehyde + NADPH + H+ (R01775, EC 1.1.1.3). Catalysed by homoserine dehydrogenase: NP064_04775.
* L-Homoserine <=> O-Succinyl-L-homoserine. Succinyl-CoA + L-Homoserine <=> CoA + O-Succinyl-L-homoserine (R01777, EC 2.3.1.46). Catalysed by homoserine O-acetyltransferase/O-succinyltransferase: NP064_02630.
* Androstenedione <=> Androsta-1,4-diene-3,17-dione. Androstenedione + Acceptor <=> Androsta-1,4-diene-3,17-dione + Reduced acceptor (R09884, EC 1.3.99.4). Catalysed by 3-oxosteroid 1-dehydrogenase: NP064_01850.
* Pectate <=> 4-(4-Deoxy-alpha-D-gluc-4-enuronosyl)-D-galacturonate. Pectate <=> 4-(4-Deoxy-alpha-D-gluc-4-enuronosyl)-D-galacturonate + Pectate (R02361, EC 4.2.2.2). Catalysed by pectate lyase: NP064_00985, NP064_09170.
* (S)-Lactate <=> Pyruvate. (S)-Lactate + NAD+ <=> Pyruvate + NADH + H+ (R00703, EC 1.1.1.27). Catalysed by L-lactate dehydrogenase: NP064_09935.
* D-Mannonate <=> D-Fructuronate. D-Mannonate + NAD+ <=> D-Fructuronate + NADH + H+ (R02454, EC 1.1.1.57). Catalysed by fructuronate reductase: NP064_02165.
* N-Succinyl-LL-2,6-diaminoheptanedioate <=> LL-2,6-Diaminoheptanedioate. N-Succinyl-LL-2,6-diaminoheptanedioate + H2O <=> Succinate + LL-2,6-Diaminoheptanedioate (R02734, EC 3.5.1.18). Catalysed by succinyl-diaminopimelate desuccinylase: dapE (NP064_04450).
* LL-2,6-Diaminoheptanedioate <=> meso-2,6-Diaminoheptanedioate (R02735, EC 5.1.1.7). Catalysed by diaminopimelate epimerase: dapF (NP064_09960).
* meso-2,6-Diaminoheptanedioate <=> L-Lysine. meso-2,6-Diaminoheptanedioate <=> L-Lysine + CO2 (R00451, EC 4.1.1.20). Catalysed by diaminopimelate decarboxylase: lysA (NP064_04770).
* 2-Carboxy-2,5-dihydro-5-oxofuran-2-acetate <=> 2-Oxo-2,3-dihydrofuran-5-acetate. 2-Carboxy-2,5-dihydro-5-oxofuran-2-acetate <=> 2-Oxo-2,3-dihydrofuran-5-acetate + CO2 (R03470, EC 4.1.1.44). Catalysed by 4-carboxymuconolactone decarboxylase: NP064_15020.
* D-Allose 6-phosphate <=> D-Allulose 6-phosphate (R09030, EC 5.3.1.6). Catalysed by ribose 5-phosphate isomerase B: NP064_10770.
* 7-Methyl-3-oxo-6-octenoyl-CoA <=> 5-Methylhex-4-enoyl-CoA + Acetyl-CoA. 7-Methyl-3-oxo-6-octenoyl-CoA + CoA <=> 5-Methylhex-4-enoyl-CoA + Acetyl-CoA (R08091, EC 2.3.1.16). Catalysed by acetyl-CoA acyltransferase: NP064_08635.
* 5-Methyl-3-oxo-4-hexenoyl-CoA <=> 3-Methylcrotonyl-CoA. 5-Methyl-3-oxo-4-hexenoyl-CoA + CoA <=> 3-Methylcrotonyl-CoA + Acetyl-CoA (R08095, EC 2.3.1.16). Catalysed by acetyl-CoA acyltransferase: NP064_08635.
* O-Phospho-L-serine <=> 3-Phosphonooxypyruvate. O-Phospho-L-serine + 2-Oxoglutarate <=> 3-Phosphonooxypyruvate + L-Glutamate (R04173, EC 2.6.1.52). Catalysed by phosphoserine aminotransferase: serC (NP064_03455).
* 2,3,4,5-Tetrahydrodipicolinate <=> (2S,4S)-4-Hydroxy-2,3,4,5-tetrahydrodipicolinate. 2,3,4,5-Tetrahydrodipicolinate + NAD+ + H2O <=> (2S,4S)-4-Hydroxy-2,3,4,5-tetrahydrodipicolinate + NADH + H+ (R04198, EC 1.17.1.8). Catalysed by 4-hydroxy-tetrahydrodipicolinate reductase: dapB (NP064_10140).
* 2,3,4,5-Tetrahydrodipicolinate <=> (2S,4S)-4-Hydroxy-2,3,4,5-tetrahydrodipicolinate. 2,3,4,5-Tetrahydrodipicolinate + NADP+ + H2O <=> (2S,4S)-4-Hydroxy-2,3,4,5-tetrahydrodipicolinate + NADPH + H+ (R04199, EC 1.17.1.8). Catalysed by 4-hydroxy-tetrahydrodipicolinate reductase: dapB.
* 2,3,4,5-Tetrahydrodipicolinate <=> N-Succinyl-2-L-amino-6-oxoheptanedioate. Succinyl-CoA + 2,3,4,5-Tetrahydrodipicolinate + H2O <=> CoA + N-Succinyl-2-L-amino-6-oxoheptanedioate (R04365, EC 2.3.1.117). Catalysed by 2,3,4,5-tetrahydropyridine-2,6-dicarboxylate N-succinyltransferase: dapD (NP064_04445).
* N-Succinyl-LL-2,6-diaminoheptanedioate <=> N-Succinyl-2-L-amino-6-oxoheptanedioate. N-Succinyl-LL-2,6-diaminoheptanedioate + 2-Oxoglutarate <=> N-Succinyl-2-L-amino-6-oxoheptanedioate + L-Glutamate (R04475, EC 2.6.1.17). Catalysed by acetylornithine/N-succinyldiaminopimelate aminotransferase: NP064_09565.
* 3-Sulfocatechol <=> 2-Hydroxymuconate. 3-Sulfocatechol + Oxygen + H2O <=> 2-Hydroxymuconate + Sulfite (R07795, EC 1.13.11.2). Catalysed by catechol 2,3-dioxygenase: NP064_05735.
* trans-3-Chloro-2-propene-1-ol <=> trans-3-Chloroallyl aldehyde. trans-3-Chloro-2-propene-1-ol + NAD+ <=> trans-3-Chloroallyl aldehyde + NADH + H+ (R05233, EC 1.1.1.1). Catalysed by acetaldehyde dehydrogenase / alcohol dehydrogenase: adhE; alcohol dehydrogenase, propanol-preferring: NP064_01155, NP064_08475.
* cis-3-Chloro-2-propene-1-ol <=> cis-3-Chloroallyl aldehyde. cis-3-Chloro-2-propene-1-ol + NAD+ <=> cis-3-Chloroallyl aldehyde + NADH + H+ (R05234, EC 1.1.1.1). Catalysed by acetaldehyde dehydrogenase / alcohol dehydrogenase: adhE; alcohol dehydrogenase, propanol-preferring: NP064_01155, NP064_08475.
* 3-Vinylcatechol <=> 2-Hydroxy-6-oxoocta-2,4,7-trienoate. 3-Vinylcatechol + Oxygen <=> 2-Hydroxy-6-oxoocta-2,4,7-trienoate (R05404, EC 1.13.11.2). Catalysed by catechol 2,3-dioxygenase: NP064_05735.
* Benzoylacetyl-CoA <=> Benzoyl-CoA. Benzoylacetyl-CoA + CoA <=> Benzoyl-CoA + Acetyl-CoA (R05506, EC 2.3.1.16). Catalysed by acetyl-CoA acyltransferase: NP064_08635.
* Phenylpropanoate <=> trans-Cinnamate. Phenylpropanoate + NAD+ <=> trans-Cinnamate + NADH + H+ (R02252, EC 1.3.1.31). Catalysed by 2-enoate reductase: NP064_07355.
* Phenylpropanoate <=> cis-3-(Carboxy-ethyl)-3,5-cyclo-hexadiene-1,2-diol. Phenylpropanoate + Oxygen + NADH + H+ <=> cis-3-(Carboxy-ethyl)-3,5-cyclo-hexadiene-1,2-diol + NAD+ (R06782, EC 1.14.12.19). Catalysed by 3-phenylpropionate/trans-cinnamate dioxygenase ferredoxin reductase component: NP064_13190; 3-phenylpropionate/trans-cinnamate dioxygenase ferredoxin component: NP064_09405.
* 4-Chlorocatechol <=> 5-Chloro-2-hydroxymuconic semialdehyde. 4-Chlorocatechol + Oxygen <=> 5-Chloro-2-hydroxymuconic semialdehyde (R05406, EC 1.13.11.2). Catalysed by catechol 2,3-dioxygenase: NP064_05735.
* Urea-1-carboxylate <=> CO2. Urea-1-carboxylate + H2O <=> 2 CO2 + 2 Ammonia (R00005, EC 3.5.1.54). Catalysed by allophanate hydrolase: atzF (NP064_02095).
* D-Mannonate <=> 2-Dehydro-3-deoxy-D-gluconate. D-Mannonate <=> 2-Dehydro-3-deoxy-D-gluconate + H2O (R05606, EC 4.2.1.8). Catalysed by mannonate dehydratase: NP064_09115.
* 1-Hydroxymethylnaphthalene <=> 1-Naphthaldehyde. 1-Hydroxymethylnaphthalene + NAD+ <=> 1-Naphthaldehyde + NADH + H+ (R06917, EC 1.1.1.1). Catalysed by acetaldehyde dehydrogenase / alcohol dehydrogenase: adhE; alcohol dehydrogenase, propanol-preferring: NP064_01155, NP064_08475.
* (2-Naphthyl)methanol <=> 2-Naphthaldehyde. (2-Naphthyl)methanol + NAD+ <=> 2-Naphthaldehyde + NADH + H+ (R06927, EC 1.1.1.1). Catalysed by acetaldehyde dehydrogenase / alcohol dehydrogenase: adhE; alcohol dehydrogenase, propanol-preferring: NP064_01155, NP064_08475.
* L-Fuconate <=> 2-Dehydro-3-deoxy-L-fuconate. L-Fuconate <=> 2-Dehydro-3-deoxy-L-fuconate + H2O (R03688, EC 4.2.1.68). Catalysed by L-fuconate dehydratase: NP064_02245.
* Methanesulfonic acid <=> Sulfite. Methanesulfonic acid + Reduced FMN + Oxygen <=> FMN + Sulfite + H2O + Formaldehyde (R10206, EC 1.14.14.34, 1.14.14.5). Catalysed by FMN reductase: NP064_02915, NP064_12430.
* 3,24-Dioxocholest-4-en-26-oyl-CoA <=> 3-Oxochol-4-en-24-oyl-CoA. 3,24-Dioxocholest-4-en-26-oyl-CoA + CoA <=> 3-Oxochol-4-en-24-oyl-CoA + Propanoyl-CoA (R13467, EC 2.3.1.16). Catalysed by acetyl-CoA acyltransferase: NP064_08635.
* 3,22-Dioxochol-4-en-24-oyl-CoA <=> 3-Oxopregnene-20-carboxyl-CoA. 3,22-Dioxochol-4-en-24-oyl-CoA + CoA <=> 3-Oxopregnene-20-carboxyl-CoA + Acetyl-CoA (R13471, EC 2.3.1.16). Catalysed by acetyl-CoA acyltransferase: NP064_08635.
* 3-[(3aS,4S,5R,7aS)-5-Hydroxy-7a-methyl-1-oxooctahydro-1H-inden-4-yl]-3-oxopropanoyl-CoA <=> (3aS,4S,5R,7aS)-5-Hydroxy-7a-methyl-1-oxooctahydro-1H-indene-4-carboxyl-CoA + Acetyl-CoA. 3-[(3aS,4S,5R,7aS)-5-Hydroxy-7a-methyl-1-oxooctahydro-1H-inden-4-yl]-3-oxopropanoyl-CoA + CoA <=> (3aS,4S,5R,7aS)-5-Hydroxy-7a-methyl-1-oxooctahydro-1H-indene-4-carboxyl-CoA + Acetyl-CoA (R13479, EC 2.3.1.16). Catalysed by acetyl-CoA acyltransferase: NP064_08635.
* 9-Carboxy-6-methyl-3,7-dioxononanoyl-CoA <=> 7-Carboxy-4-methyl-5-oxoheptanoyl-CoA. 9-Carboxy-6-methyl-3,7-dioxononanoyl-CoA + CoA <=> 7-Carboxy-4-methyl-5-oxoheptanoyl-CoA + Acetyl-CoA (R13483, EC 2.3.1.16). Catalysed by acetyl-CoA acyltransferase: NP064_08635.

[Other genes on the map]
* kduI (NP064_02215): 5-dehydro-4-deoxy-D-glucuronate isomerase [K01815; EC 5.3.1.17]
* sfnG (NP064_10740): dimethyl sulfone monooxygenase SfnG [K17228; EC 1.14.14.35]

[Modules complete in this genome]
* Pentose phosphate pathway (Pentose phosphate cycle) (M00004)
* Pentose phosphate pathway, oxidative phase, glucose-6P => ribulose-5P (M00006)
* Pentose phosphate pathway, non-oxidative phase, fructose-6P => ribose-5P (M00007)
* Phosphate acetyltransferase-acetate kinase pathway, acetyl-CoA => acetate (M00579)
* Methylcitrate cycle (M00982)

[Related pathways]
* Glycolysis / Gluconeogenesis; Citrate cycle (TCA cycle); Pentose phosphate pathway; Fructose and mannose metabolism; Ascorbate and aldarate metabolism; Purine metabolism; Glycine, serine and threonine metabolism; Lysine biosynthesis; Lysine degradation; Tyrosine metabolism; Phenylalanine metabolism; Chlorocyclohexane and chlorobenzene degradation; Benzoate degradation; Inositol phosphate metabolism; Pyruvate metabolism; Xylene degradation; Chloroalkane and chloroalkene degradation; Naphthalene degradation; Glyoxylate and dicarboxylate metabolism; Methane metabolism; Carbon fixation by Calvin cycle; Other carbon fixation pathways; Vitamin B6 metabolism; Nicotinate and nicotinamide metabolism; Atrazine degradation; Pinene, camphor and geraniol degradation; Nitrogen metabolism; Sulfur metabolism
